One subsystem of EMBL GEMs Bilophila wadsworthia ATCC 49260, a genome-scale metabolic model of Bilophila wadsworthia ATCC 49260: 3 reactions and 3 genes.
The model file names no subsystems; reactions are grouped by the subsystem or pathway that their identifiers have in BiGG, VMH, KEGG or MetaCyc, so a group may be only a fragment of its pathway.

reaction | equation | compartment | EC | gene rule | PMID
Fatty acid  CoA ligase  hexadecanoate | ATP + CoA + Hexadecanoate (n-C16:0) => AMP + Palmitoyl-CoA (n-C16:0CoA) + Diphosphate | cytosol | 6.2.1.3 | WP_005028547.1 or WP_029435637.1 or WP_029436003.1 | -
Fatty acid  CoA ligase  hexadecenoate | ATP + CoA + Hexadecenoate (n-C16:1) => AMP + Hexadecenoyl-CoA (n-C16:1CoA) + Diphosphate | cytosol | - | WP_005028547.1 or WP_029435637.1 or WP_029436003.1 | -
Fatty acid  CoA ligase  octadecenoate | ATP + CoA + Octadecenoate (n-C18:1) => AMP + Octadecenoyl-CoA (n-C18:1CoA) + Diphosphate | cytosol | - | WP_005028547.1 or WP_029435637.1 or WP_029436003.1 | -

Genes: WP_005028547.1, WP_029435637.1, WP_029436003.1

Subsystem: Fatty acid activation